2702.181 (emmamglass/bacterialvaginosis_interactions): One carbon pool by folate
Organism: Gardnerella vaginalis
14 reactions and 9 genes.
The model file names no subsystems; reactions are grouped by the subsystem or pathway that their identifiers have in BiGG, VMH, KEGG or MetaCyc, so a group may be only a fragment of its pathway.
The model names genes by KEGG entries, such as lpil:LIP_0154. These are probably homologs, not this organism's own genes.

reaction | equation | compartment | EC | gene rule | PMID
rxn32228_c: 5-Formyltetrahydrofolate Cyclo-Ligase | 5-Formyltetrahydrofolate + ATP -> ADP + Phosphate + 5-10-Methenyltetrahydrofolate | cytosol | 6.3.3.2 | lpil:LIP_0154 | -
rxn35343_c: N2-Formyl-N1-(5-phospho-D-ribosyl)glycinamide formyltransferase | Tetrahydrofolate + N-Formyl-GAR + 2 H+ <-> 5-10-Methenyltetrahydrofolate + GAR + H2O | cytosol | 2.1.2.2 | gva:HMPREF0424_1029 | -
rxn35246_c: Methenyltetrahydrofolate Cyclohydrolase | H+ + 10-Formyltetrahydrofolate <-> H2O + 5-10-Methenyltetrahydrofolate | cytosol | 3.5.4.9 | gva:HMPREF0424_0600 | -
rxn32777_c: Methylenetetrahydrofolate Dehydrogenase (Nadp+) | NADPH + 5-10-Methenyltetrahydrofolate <-> NADP + 5-10-Methylenetetrahydrofolate | cytosol | 1.5.1.5 | gva:HMPREF0424_0600 | -
rxn35346_c: 5-Methyltetrahydrofolate:Nad+ Oxidoreductase | NADH + H+ + 5-10-Methylenetetrahydrofolate <-> 5-Methyltetrahydrofolate + NAD | cytosol | 1.5.1.20 | gva:HMPREF0424_0933 | -
rxn31870_c: 5,10-methylenetetrahydrofolate reductase (FADH)-(NADP) | NADPH + H+ + 5-10-Methylenetetrahydrofolate <-> NADP + 5-Methyltetrahydrofolate | cytosol | 1.5.1.20 | gva:HMPREF0424_0933 | -
rxn30128_c: 10-Formyltetrahydrofolate:L-methionyl-tRNA N-formyltransferase | L-Methionyl-tRNA + 10-Formyltetrahydrofolate <-> N-Formylmethionyl-tRNA + H+ + Tetrahydrofolate | cytosol | 2.1.2.9 | thep:DYI95_004580 or gva:HMPREF0424_0899 or tmr:Tmar_0918 | -
rxn12649_c: 5,6,7,8-Tetrahydrofolate:Nadp+ Oxidoreductase | Folate + 2 NADPH + 2 H+ <-> 2 NADP + Tetrahydrofolate | cytosol | 1.5.1.3 | gva:HMPREF0424_0405 | -
rxn30104_c: 5,6,7,8-tetrahydrofolate:NADP+ oxidoreductase | NADP + Tetrahydrofolate <-> NADPH + H+ + Dihydrofolate | cytosol | 1.5.1.3 | gva:HMPREF0424_0405 | -
rxn01601_c: Dihydrofolate:NAD+ oxidoreductase | Dihydrofolate + NAD <-> NADH + H+ + Folate | cytosol | 1.5.1.3 | gva:HMPREF0424_0405 | -
rxn14120_c: 5,6,7,8-Tetrahydrofolate:NAD+ oxidoreductase | 2 NAD + Tetrahydrofolate <-> 2 NADH + 2 H+ + Folate | cytosol | 1.5.1.3 | gva:HMPREF0424_0405 | -
rxn01602_c: Dihydrofolate:NADP+ oxidoreductase | NADP + Dihydrofolate <-> NADPH + H+ + Folate | cytosol | 1.5.1.3 | gva:HMPREF0424_0405 | -
rxn32434_c: 5,6,7,8-Tetrahydrofolate:NAD+ oxidoreductase | NADH + H+ + Dihydrofolate <-> NAD + Tetrahydrofolate | cytosol | 1.5.1.3 | gva:HMPREF0424_0405 | -
rxn31923_c: Formate--Tetrahydrofolate Ligase | ATP + Formate + Tetrahydrofolate <-> ADP + Phosphate + 10-Formyltetrahydrofolate | cytosol | 6.3.4.3 | gva:HMPREF0424_1261 | -

Genes: gva:HMPREF0424_1029, thep:DYI95_004580, gva:HMPREF0424_0899, tmr:Tmar_0918, gva:HMPREF0424_0933, gva:HMPREF0424_0405, gva:HMPREF0424_1261, gva:HMPREF0424_0600, lpil:LIP_0154